One subsystem of AGORA2 Pseudomonas aeruginosa PA14, a genome-scale metabolic model of Pseudomonas aeruginosa PA14, version 2.01: 14 reactions and 10 genes.
Reactions are grouped by the subsystem they have in other AGORA2 strains.

- 2 H+ + N-(Carboxyaminomethyl)urea <-> CO2 + N-(Aminomethyl)urea in the cytoplasm. N-(Carboxyaminomethyl)urea aminohydrolase, encoded by CIA_RS13830 or WP_003110786.1.
- H2O + N-(Aminomethyl)urea <-> N-(Hydroxymethyl)urea + Ammonium in the cytoplasm. N-(Aminomethyl)urea aminohydrolase, encoded by WP_003110786.1 or CIA_RS13830.
- Cyanate + H2O -> Carbamate in the cytoplasm. carbamate hydro-lyase (EC 4.2.1.104), encoded by CIA_RS16580 or WP_003088707.1.
- Carbamate + 2 H+ <-> CO2 + Ammonium in the cytoplasm. carbamate hydro-lyase (EC 4.2.1.104), encoded by WP_003088707.1 or CIA_RS16580.
- Cyanate + H+ + Bicarbonate <-> Carbamate + CO2 in the cytoplasm. Cyanate C-N-lyase, encoded by WP_003088707.1 or CIA_RS16580.
- H+ + Nitrous oxide + NADH -> H2O + Nitrogen + NAD+ in the cytoplasm. Nitrogen:(NAD) oxidoreductase (N2O-forming) (EC 1.7.2.4), encoded by CIA_RS23780.
- Ferricytochrome c + H2O + Nitric oxide <-> Ferrocytochrome C + 2 H+ + Nitrite in the cytoplasm. Cytochrome cd1 nitrite reductase (EC:1.7.2.1), encoded by 652611.13.4558_43.peg or 652611.13.4559_47.peg.
- NADH + 2 Nitric oxide + 2 O2 -> H+ + NAD+ + 2 Nitrate in the cytoplasm. nitric oxide dioxygenase (EC 1.14.12.17), encoded by 652611.13.2680_87.peg.
- H+ + NADH + Nitrate -> H2O + NAD+ + Nitrite in the cytoplasm. nitrate reductase NADH (EC 1.7.1.1), encoded by 652611.13.1699_34.peg.
- H+ + NADPH + Nitrate -> H2O + NADP+ + Nitrite in the cytoplasm. nitrate reductase NADPH (EC 1.7.1.3), encoded by 652611.13.1699_34.peg.
- NADPH + 2 Nitric oxide + 2 O2 -> H+ + NADP+ + 2 Nitrate in the cytoplasm. nitric oxide dioxygenase (EC 1.14.12.17), encoded by 652611.13.2680_87.peg.
- H2O + 2 H+ + (-)-Ureidoglycolate -> CO2 + glyoxylate + 2 Ammonium in the cytoplasm. Ureidoglycolate hydrolase (EC 3.5.3.19), encoded by CIA_RS13825.
- Menaquinol 8 [cytoplasm] + 2 Nitric oxide [periplasm] <-> H2O [periplasm] + Menaquinone 8 [cytoplasm] + Nitrous oxide [periplasm]. Nitrous-oxide:(acceptor) oxidoreductase (NO-forming), periplasmatic, no gene assigned.
- Menaquinone 8 [cytoplasm] + Nitrous oxide [periplasm] -> H2O [periplasm] + Menaquinol 8 [cytoplasm] + Nitrogen [periplasm]. Nitrous-oxide reductase (Menaquinol), periplasmatic, no gene assigned.

Genes: WP_003110786.1, CIA_RS13830, CIA_RS16580, WP_003088707.1, CIA_RS23780, 652611.13.4558_43.peg, 652611.13.4559_47.peg, 652611.13.2680_87.peg, 652611.13.1699_34.peg, CIA_RS13825

Subsystem: Nitrogen metabolism